# Biosynthesis of amino acids - Kutzneria buriramensis
KEGG pathway kbr01230
Organism: Kutzneria buriramensis (Prokaryotes > Bacteria > Actinomycetota > Kutzneria)
Genes are placed on KEGG's reference pathway by orthology. The organism may not use every step.
Only part of this genome's gene assignments is listed here.
Class: Pathway map

Lysine biosynthesis, succinyl-DAP pathway, aspartate => lysine (module M00016, complete in this genome):
Step 1: L-Aspartate => 4-Phospho-L-aspartate. Reaction R00480.
Step 2: 4-Phospho-L-aspartate => L-Aspartate 4-semialdehyde. Reaction R02291.
Step 3: L-Aspartate 4-semialdehyde => (2S,4S)-4-Hydroxy-2,3,4,5-tetrahydrodipicolinate. Reaction R10147.
Step 4: (2S,4S)-4-Hydroxy-2,3,4,5-tetrahydrodipicolinate => 2,3,4,5-Tetrahydrodipicolinate. 2,3,4,5-Tetrahydrodipicolinate + NAD+ + H2O <=> (2S,4S)-4-Hydroxy-2,3,4,5-tetrahydrodipicolinate + NADH + H+ (R04198, EC 1.17.1.8). Catalysed by 4-hydroxy-tetrahydrodipicolinate reductase: dapB (Q4V65_33955). Alternatively: 2,3,4,5-Tetrahydrodipicolinate + NADP+ + H2O <=> (2S,4S)-4-Hydroxy-2,3,4,5-tetrahydrodipicolinate + NADPH + H+ (R04199, EC 1.17.1.8). Catalysed by 4-hydroxy-tetrahydrodipicolinate reductase: dapB.
Step 5: 2,3,4,5-Tetrahydrodipicolinate => N-Succinyl-2-L-amino-6-oxoheptanedioate. Succinyl-CoA + 2,3,4,5-Tetrahydrodipicolinate + H2O <=> CoA + N-Succinyl-2-L-amino-6-oxoheptanedioate (R04365, EC 2.3.1.117). Catalysed by 2,3,4,5-tetrahydropyridine-2,6-dicarboxylate N-succinyltransferase: dapD (Q4V65_21350).
Step 6: N-Succinyl-2-L-amino-6-oxoheptanedioate => N-Succinyl-LL-2,6-diaminoheptanedioate. Reaction R04475.
Step 7: N-Succinyl-LL-2,6-diaminoheptanedioate => LL-2,6-Diaminoheptanedioate. N-Succinyl-LL-2,6-diaminoheptanedioate + H2O <=> Succinate + LL-2,6-Diaminoheptanedioate (R02734, EC 3.5.1.18). Catalysed by succinyl-diaminopimelate desuccinylase: dapE (Q4V65_21345).
Step 8: LL-2,6-Diaminoheptanedioate <=> meso-2,6-Diaminoheptanedioate (R02735, EC 5.1.1.7). Catalysed by diaminopimelate epimerase: dapF (Q4V65_36265).
Step 9: meso-2,6-Diaminoheptanedioate => L-Lysine. meso-2,6-Diaminoheptanedioate <=> L-Lysine + CO2 (R00451, EC 4.1.1.20). Catalysed by diaminopimelate decarboxylase: lysA (Q4V65_27380).

Histidine biosynthesis, PRPP => histidine (module M00026, complete in this genome):
Step 1: 5-Phospho-alpha-D-ribose 1-diphosphate => 1-(5-Phospho-D-ribosyl)-ATP. 1-(5-Phospho-D-ribosyl)-ATP + Diphosphate <=> ATP + 5-Phospho-alpha-D-ribose 1-diphosphate (R01071, EC 2.4.2.17). Catalysed by ATP phosphoribosyltransferase: hisG (Q4V65_44040).
Step 2: 1-(5-Phospho-D-ribosyl)-ATP => Phosphoribosyl-AMP. Reaction R04035.
Step 3: Phosphoribosyl-AMP => 5-(5-Phospho-D-ribosylaminoformimino)-1-(5-phosphoribosyl)-imidazole-4-carboxamide. Phosphoribosyl-AMP + H2O <=> 5-(5-Phospho-D-ribosylaminoformimino)-1-(5-phosphoribosyl)-imidazole-4-carboxamide (R04037, EC 3.5.4.19). Catalysed by phosphoribosyl-AMP cyclohydrolase: hisI (Q4V65_34650).
Step 4: 5-(5-Phospho-D-ribosylaminoformimino)-1-(5-phosphoribosyl)-imidazole-4-carboxamide => N-(5'-Phospho-D-1'-ribulosylformimino)-5-amino-1-(5''-phospho-D-ribosyl)-4-imidazolecarboxamide. Reaction R04640.
Step 5: N-(5'-Phospho-D-1'-ribulosylformimino)-5-amino-1-(5''-phospho-D-ribosyl)-4-imidazolecarboxamide => D-erythro-1-(Imidazol-4-yl)glycerol 3-phosphate. N-(5'-Phospho-D-1'-ribulosylformimino)-5-amino-1-(5''-phospho-D-ribosyl)-4-imidazolecarboxamide + L-Glutamine <=> D-erythro-1-(Imidazol-4-yl)glycerol 3-phosphate + 1-(5'-Phosphoribosyl)-5-amino-4-imidazolecarboxamide + L-Glutamate (R04558, EC 4.3.2.10). Catalysed by imidazole glycerol-phosphate synthase subunit HisF: hisF (Q4V65_34640); imidazole glycerol-phosphate synthase subunit HisH: hisH (Q4V65_34610).
Step 6: D-erythro-1-(Imidazol-4-yl)glycerol 3-phosphate => 3-(Imidazol-4-yl)-2-oxopropyl phosphate. D-erythro-1-(Imidazol-4-yl)glycerol 3-phosphate <=> 3-(Imidazol-4-yl)-2-oxopropyl phosphate + H2O (R03457, EC 4.2.1.19). Catalysed by imidazoleglycerol-phosphate dehydratase: hisB (Q4V65_34560).
Step 7: 3-(Imidazol-4-yl)-2-oxopropyl phosphate => L-Histidinol phosphate. Reaction R03243.
Step 8: L-Histidinol phosphate => L-Histidinol. L-Histidinol phosphate + H2O <=> L-Histidinol + Orthophosphate (R03013, EC 3.1.3.15). Catalysed by histidinol-phosphatase: hisN (Q4V65_30460).
Step 9: L-Histidinol => L-Histidinal. L-Histidinol + NAD+ <=> L-Histidinal + NADH + H+ (R03012, EC 1.1.1.23). Catalysed by histidinol dehydrogenase: hisD (Q4V65_34550).
Step 10: L-Histidinal => L-Histidine. L-Histidinal + H2O + NAD+ <=> L-Histidine + NADH + H+ (R01163, EC 1.1.1.23). Catalysed by histidinol dehydrogenase: hisD.

Glycolysis, core module involving three-carbon compounds (module M00002, complete in this genome):
Step 1: Glycerone phosphate <=> D-Glyceraldehyde 3-phosphate. D-Glyceraldehyde 3-phosphate <=> Glycerone phosphate (R01015, EC 5.3.1.1). Catalysed by triosephosphate isomerase (TIM): tpiA (Q4V65_09420).
Step 2: D-Glyceraldehyde 3-phosphate <=> 3-Phospho-D-glyceroyl phosphate. D-Glyceraldehyde 3-phosphate + Orthophosphate + NAD+ <=> 3-Phospho-D-glyceroyl phosphate + NADH + H+ (R01061, EC 1.2.1.12). Catalysed by glyceraldehyde 3-phosphate dehydrogenase (phosphorylating): gap (Q4V65_09430), gap (Q4V65_49975).
Step 3: 3-Phospho-D-glyceroyl phosphate <=> 3-Phospho-D-glycerate. Reaction R01512.
Step 4: 3-Phospho-D-glycerate <=> 2-Phospho-D-glycerate. 2-Phospho-D-glycerate <=> 3-Phospho-D-glycerate (R01518, EC 5.4.2.11). Catalysed by 2,3-bisphosphoglycerate-dependent phosphoglycerate mutase: Q4V65_35405.
Step 5: 2-Phospho-D-glycerate <=> Phosphoenolpyruvate. 2-Phospho-D-glycerate <=> Phosphoenolpyruvate + H2O (R00658, EC 4.2.1.11). Catalysed by enolase 1/2/3: eno (Q4V65_21950).
Step 6: Phosphoenolpyruvate => Pyruvate. ATP + Pyruvate <=> ADP + Phosphoenolpyruvate (R00200, EC 2.7.1.40). Catalysed by pyruvate kinase: pyk (Q4V65_34780).

Serine biosynthesis, glycerate-3P => serine (module M00020, complete in this genome):
Step 1: 3-Phospho-D-glycerate <=> 3-Phosphonooxypyruvate. 3-Phospho-D-glycerate + NAD+ <=> 3-Phosphonooxypyruvate + NADH + H+ (R01513, EC 1.1.1.95). Catalysed by D-3-phosphoglycerate dehydrogenase / 2-oxoglutarate reductase: serA (Q4V65_32840).
Step 2: 3-Phosphonooxypyruvate <=> O-Phospho-L-serine. O-Phospho-L-serine + 2-Oxoglutarate <=> 3-Phosphonooxypyruvate + L-Glutamate (R04173, EC 2.6.1.52). Catalysed by phosphoserine aminotransferase: serC (Q4V65_22975).
Step 3: O-Phospho-L-serine => L-Serine. O-Phospho-L-serine + H2O <=> L-Serine + Orthophosphate (R00582, EC 3.1.3.3). Catalysed by phosphoserine phosphatase: serB (Q4V65_18175).

Isoleucine biosynthesis, threonine => 2-oxobutanoate => isoleucine (module M00570, complete in this genome):
Step 1: L-Threonine => 2-Oxobutanoate. L-Threonine <=> 2-Oxobutanoate + Ammonia (R00996, EC 4.3.1.19). Catalysed by threonine dehydratase: ilvA (Q4V65_21755).
Step 2: 2-Oxobutanoate => (S)-2-Aceto-2-hydroxybutanoate. Pyruvate + 2-Oxobutanoate <=> (S)-2-Aceto-2-hydroxybutanoate + CO2 (R08648, EC 2.2.1.6). Catalysed by acetolactate synthase I/III small subunit: ilvN (Q4V65_32805).
Step 3: (S)-2-Aceto-2-hydroxybutanoate => (R)-3-Hydroxy-3-methyl-2-oxopentanoate. Reaction R05069.
Step 4: (R)-3-Hydroxy-3-methyl-2-oxopentanoate => (R)-2,3-Dihydroxy-3-methylpentanoate. Reaction R05068.
Step 5: (R)-2,3-Dihydroxy-3-methylpentanoate => (S)-3-Methyl-2-oxopentanoic acid. (R)-2,3-Dihydroxy-3-methylpentanoate <=> (S)-3-Methyl-2-oxopentanoic acid + H2O (R05070, EC 4.2.1.9). Catalysed by dihydroxy-acid dehydratase: ilvD (Q4V65_32790).
Step 6: (S)-3-Methyl-2-oxopentanoic acid <=> L-Isoleucine. Reaction R02199.

Arginine biosynthesis, ornithine => arginine (module M00844, complete in this genome):
Step 1: Carbamoyl phosphate + L-Ornithine => L-Citrulline. Carbamoyl phosphate + L-Ornithine <=> Orthophosphate + L-Citrulline (R01398, EC 2.1.3.3). Catalysed by ornithine carbamoyltransferase: argF (Q4V65_39410).
Step 2: L-Citrulline + L-Aspartate => N-(L-Arginino)succinate. ATP + L-Citrulline + L-Aspartate <=> AMP + Diphosphate + N-(L-Arginino)succinate (R01954, EC 6.3.4.5). Catalysed by argininosuccinate synthase: argG (Q4V65_11840).
Step 3: N-(L-Arginino)succinate => L-Arginine + Fumarate. N-(L-Arginino)succinate <=> Fumarate + L-Arginine (R01086, EC 4.3.2.1). Catalysed by argininosuccinate lyase: argH (Q4V65_39425).

Citrate cycle, first carbon oxidation, oxaloacetate => 2-oxoglutarate (module M00010, complete in this genome):
Step 1: Oxaloacetate + Acetyl-CoA => Citrate. Reaction R00351.
Step 2: Citrate => Isocitrate. Citrate <=> cis-Aconitate + H2O (R01325, EC 4.2.1.3). Catalysed by aconitate hydratase A / 2-methylisocitrate dehydratase: acnA (Q4V65_41630). Then: Isocitrate <=> cis-Aconitate + H2O (R01900, EC 4.2.1.3). Catalysed by aconitate hydratase A / 2-methylisocitrate dehydratase: acnA. Alternatively: Citrate <=> Isocitrate (R01324, EC 4.2.1.3). Catalysed by aconitate hydratase A / 2-methylisocitrate dehydratase: acnA.
Step 3: Isocitrate => 2-Oxoglutarate. Isocitrate + NADP+ <=> Oxalosuccinate + NADPH + H+ (R01899, EC 1.1.1.42). Catalysed by isocitrate dehydrogenase: Q4V65_29935. Then: Oxalosuccinate <=> 2-Oxoglutarate + CO2 (R00268, EC 1.1.1.42). Catalysed by isocitrate dehydrogenase: Q4V65_29935. Alternatively: Isocitrate + NADP+ <=> 2-Oxoglutarate + CO2 + NADPH + H+ (R00267, EC 1.1.1.42). Catalysed by isocitrate dehydrogenase: Q4V65_29935.

Proline biosynthesis, glutamate => proline (module M00015, complete in this genome):
Step 1: L-Glutamate => L-Glutamyl 5-phosphate. ATP + L-Glutamate <=> ADP + L-Glutamyl 5-phosphate (R00239, EC 2.7.2.11). Catalysed by glutamate 5-kinase: proB (Q4V65_16100).
Step 2: L-Glutamyl 5-phosphate => L-Glutamate 5-semialdehyde. Reaction R03313.
Step 3: L-Glutamate 5-semialdehyde => (S)-1-Pyrroline-5-carboxylate. L-Glutamate 5-semialdehyde <=> (S)-1-Pyrroline-5-carboxylate + H2O (R03314). Non-enzymatic.
Step 4: (S)-1-Pyrroline-5-carboxylate => L-Proline. L-Proline + NADP+ <=> (S)-1-Pyrroline-5-carboxylate + NADPH + H+ (R01251, EC 1.5.1.2). Catalysed by pyrroline-5-carboxylate reductase: proC (Q4V65_28280).

Shikimate pathway, phosphoenolpyruvate + erythrose-4P => chorismate (module M00022, partly present):
Step 1: Phosphoenolpyruvate + D-Erythrose 4-phosphate => 2-Dehydro-3-deoxy-D-arabino-heptonate 7-phosphate. Phosphoenolpyruvate + D-Erythrose 4-phosphate + H2O <=> 2-Dehydro-3-deoxy-D-arabino-heptonate 7-phosphate + Orthophosphate (R01826, EC 2.5.1.54). Catalysed by 3-deoxy-7-phosphoheptulonate synthase: Q4V65_14615.
Step 2: 2-Dehydro-3-deoxy-D-arabino-heptonate 7-phosphate => 3-Dehydroquinate. 2-Dehydro-3-deoxy-D-arabino-heptonate 7-phosphate <=> 3-Dehydroquinate + Orthophosphate (R03083, EC 4.2.3.4). Catalysed by 3-dehydroquinate synthase: aroB (Q4V65_09705).
Step 3: 3-Dehydroquinate => 3-Dehydroshikimate. 3-Dehydroquinate <=> 3-Dehydroshikimate + H2O (R03084, EC 4.2.1.10). Catalysed by 3-dehydroquinate dehydratase II: aroQ (Q4V65_09700).
Step 4: 3-Dehydroshikimate => Shikimate. Reaction R02413.
Step 5: Shikimate => Shikimate 3-phosphate. Reaction R02412.
Step 6: Shikimate 3-phosphate => 5-O-(1-Carboxyvinyl)-3-phosphoshikimate. Phosphoenolpyruvate + Shikimate 3-phosphate <=> Orthophosphate + 5-O-(1-Carboxyvinyl)-3-phosphoshikimate (R03460, EC 2.5.1.19). Catalysed by 3-phosphoshikimate 1-carboxyvinyltransferase: aroA (Q4V65_30840).
Step 7: 5-O-(1-Carboxyvinyl)-3-phosphoshikimate => Chorismate. 5-O-(1-Carboxyvinyl)-3-phosphoshikimate <=> Chorismate + Orthophosphate (R01714, EC 4.2.3.5). Catalysed by chorismate synthase: aroC (Q4V65_09715).

Phenylalanine biosynthesis, chorismate => phenylpyruvate => phenylalanine (module M00024, partly present):
Step 1: Chorismate <=> Prephenate (R01715, EC 5.4.99.5). Catalysed by chorismate mutase: aroH (Q4V65_39655).
Step 2: Prephenate => Phenylpyruvate. Prephenate <=> Phenylpyruvate + H2O + CO2 (R01373, EC 4.2.1.51). Catalysed by prephenate dehydratase: pheA (Q4V65_25175).
Step 3: Phenylpyruvate => L-Phenylalanine. Reaction R00694.

Further reactions:
Pyruvate => (S)-2-Acetolactate. (S)-2-Acetolactate + CO2 <=> 2 Pyruvate (R00226, EC 2.2.1.6). Catalysed by acetolactate synthase I/III small subunit: ilvN.
(R)-2,3-Dihydroxy-3-methylbutanoate => 3-Methyl-2-oxobutanoic acid. (R)-2,3-Dihydroxy-3-methylbutanoate <=> 3-Methyl-2-oxobutanoic acid + H2O (R04441, EC 4.2.1.9). Catalysed by dihydroxy-acid dehydratase: ilvD.
L-Homoserine => O-Phospho-L-homoserine. ATP + L-Homoserine <=> ADP + O-Phospho-L-homoserine (R01771, EC 2.7.1.39). Catalysed by homoserine kinase: thrB (Q4V65_31805).
L-Cystathionine => L-Homocysteine. L-Cystathionine + H2O <=> L-Homocysteine + Ammonia + Pyruvate (R01286, EC 4.4.1.13). Catalysed by cysteine-S-conjugate beta-lyase: Q4V65_08100.
L-Homocysteine => L-Methionine. 5-Methyltetrahydrofolate + L-Homocysteine <=> Tetrahydrofolate + L-Methionine (R00946, EC 2.1.1.13). Catalysed by 5-methyltetrahydrofolate--homocysteine methyltransferase: metH (Q4V65_07845).
N-Acetyl-L-glutamate => N-Acetyl-L-glutamate 5-phosphate. ATP + N-Acetyl-L-glutamate <=> ADP + N-Acetyl-L-glutamate 5-phosphate (R02649, EC 2.7.2.8). Catalysed by acetylglutamate kinase: argB (Q4V65_39400).
N-Acetyl-L-glutamate 5-phosphate => N-Acetyl-L-glutamate 5-semialdehyde. N-Acetyl-L-glutamate 5-semialdehyde + Orthophosphate + NADP+ <=> N-Acetyl-L-glutamate 5-phosphate + NADPH + H+ (R03443, EC 1.2.1.38). Catalysed by N-acetyl-gamma-glutamyl-phosphate reductase: argC (Q4V65_39390).
L-Methionine => S-Adenosyl-L-methionine. Orthophosphate + Diphosphate + S-Adenosyl-L-methionine <=> ATP + L-Methionine + H2O (R00177, EC 2.5.1.6). Catalysed by S-adenosylmethionine synthetase: metK (Q4V65_09595).
L-Cystathionine => L-Cysteine. L-Cystathionine + H2O <=> L-Cysteine + Ammonia + 2-Oxobutanoate (R01001, EC 4.4.1.1). Catalysed by cystathionine gamma-lyase: Q4V65_32940.
Indoleglycerol phosphate => L-Tryptophan. L-Serine + Indoleglycerol phosphate <=> L-Tryptophan + D-Glyceraldehyde 3-phosphate + H2O (R02722, EC 4.2.1.20). Catalysed by tryptophan synthase alpha chain: trpA (Q4V65_08285), trpA (Q4V65_34680).
L-Arginine => L-Ornithine + Urea. L-Arginine + H2O <=> L-Ornithine + Urea (R00551, EC 3.5.3.1). Catalysed by arginase: Q4V65_22920, Q4V65_33080.
D-Erythrose 4-phosphate + D-Fructose 6-phosphate <=> Sedoheptulose 7-phosphate + D-Glyceraldehyde 3-phosphate. Sedoheptulose 7-phosphate + D-Glyceraldehyde 3-phosphate <=> D-Erythrose 4-phosphate + D-Fructose 6-phosphate (R08575, EC 2.2.1.2). Catalysed by transaldolase: tal (Q4V65_09280).
D-Xylulose 5-phosphate <=> D-Ribulose 5-phosphate. D-Ribulose 5-phosphate <=> D-Xylulose 5-phosphate (R01529, EC 5.1.3.1). Catalysed by ribulose-phosphate 3-epimerase: rpe (Q4V65_09510).
O-Phospho-L-homoserine => L-Threonine. O-Phospho-L-homoserine + H2O <=> L-Threonine + Orthophosphate (R01466, EC 4.2.3.1). Catalysed by threonine synthase: thrC (Q4V65_16015).
(R)-2-Methylmalate => 2-Methylmaleate. (R)-2-Methylmalate <=> 2-Methylmaleate + H2O (R03896, EC 4.2.1.35). Catalysed by 3-isopropylmalate/(R)-2-methylmalate dehydratase small subunit: Q4V65_41960.
2-Methylmaleate => D-erythro-3-Methylmalate. 2-Methylmaleate + H2O <=> D-erythro-3-Methylmalate (R03898, EC 4.2.1.35). Catalysed by 3-isopropylmalate/(R)-2-methylmalate dehydratase small subunit: Q4V65_41960.
L-Arogenate => L-Phenylalanine. L-Arogenate <=> L-Phenylalanine + H2O + CO2 (R00691, EC 4.2.1.51). Catalysed by prephenate dehydratase: pheA.
3-Methyl-2-oxobutanoic acid => alpha-Isopropylmalate. alpha-Isopropylmalate + CoA <=> Acetyl-CoA + 3-Methyl-2-oxobutanoic acid + H2O (R01213, EC 2.3.3.13). Catalysed by 2-isopropylmalate synthase: leuA (Q4V65_24560), cimA (Q4V65_32855).
alpha-Isopropylmalate => (2R,3S)-3-Isopropylmalate. (2R,3S)-3-Isopropylmalate <=> alpha-Isopropylmalate (R10170, EC 4.2.1.33). Catalysed by 3-isopropylmalate/(R)-2-methylmalate dehydratase small subunit: Q4V65_41960.
L-Aspartate => L-Asparagine. ATP + L-Aspartate + L-Glutamine + H2O <=> AMP + Diphosphate + L-Asparagine + L-Glutamate (R00578, EC 6.3.5.4). Catalysed by asparagine synthase (glutamine-hydrolysing): Q4V65_19100.
L-Glutamate => L-Glutamine. ATP + L-Glutamate + Ammonia <=> ADP + Orthophosphate + L-Glutamine (R00253, EC 6.3.1.2). Catalysed by glutamine synthetase: Q4V65_16535.
L-Glutamine => L-Glutamate. 2 L-Glutamate + NADP+ <=> L-Glutamine + 2-Oxoglutarate + NADPH + H+ (R00114, EC 1.4.1.13). Catalysed by glutamate synthase (NADPH) large chain: gltB (Q4V65_34735), gltB (Q4V65_43700).
Glycine <=> L-Serine. 5,10-Methylenetetrahydrofolate + Glycine + H2O <=> Tetrahydrofolate + L-Serine (R00945, EC 2.1.2.1). Catalysed by glycine hydroxymethyltransferase: glyA (Q4V65_09240), glyA (Q4V65_29685).
L-Serine => Pyruvate. L-Serine <=> Pyruvate + Ammonia (R00220, EC 4.3.1.19). Catalysed by threonine dehydratase: ilvA.
(S)-1-Pyrroline-5-carboxylate => L-Proline. L-Proline + NAD+ <=> (S)-1-Pyrroline-5-carboxylate + NADH + H+ (R01248, EC 1.5.1.2). Catalysed by pyrroline-5-carboxylate reductase: proC.
L-Histidinol => L-Histidine. L-Histidinol + 2 NAD+ + H2O <=> L-Histidine + 2 NADH + 2 H+ (R01158, EC 1.1.1.23). Catalysed by histidinol dehydrogenase: hisD.

Modules complete in this genome:
Valine/isoleucine biosynthesis, pyruvate => valine / 2-oxobutanoate => isoleucine (M00019)
Serine biosynthesis, glycerate-3P => serine (M00020)
Tryptophan biosynthesis, chorismate => tryptophan (M00023)
Histidine biosynthesis, PRPP => histidine (M00026)
Ornithine biosynthesis, glutamate => ornithine (M00028)
Citrate cycle, first carbon oxidation, oxaloacetate => 2-oxoglutarate (M00010)
Glycolysis, core module involving three-carbon compounds (M00002)
Pentose phosphate pathway, non-oxidative phase, fructose-6P => ribose-5P (M00007)
Proline biosynthesis, glutamate => proline (M00015)
Lysine biosynthesis, succinyl-DAP pathway, aspartate => lysine (M00016)
Isoleucine biosynthesis, threonine => 2-oxobutanoate => isoleucine (M00570)
Leucine biosynthesis, 2-oxoisovalerate => 2-oxoisocaproate (M00432)
Arginine biosynthesis, ornithine => arginine (M00844)
